# De Novo Triacylglycerol Biosynthesis TG(18:2(9Z,12Z)/20:4(5Z,8Z,11Z,14Z)/24:1(15Z)) (SMP0075544, PW076560)

Organism: Bos taurus
Category: Metabolic

## Description
A triglyceride (TG, triacylglycerol, TAG, or triacylglyceride) is an ester derived from glycerol and three fatty acids. Triglycerides are the main constituents of body fat in humans and other animals, as well as vegetable fat. They are also present in the blood to enable the bidirectional transference of adipose fat and blood glucose from the liver, and are a major component of human skin oils (Wikipedia). De novo biosynthesis of triglycerides is also known as the phosphatidic acid pathway, and it is mainly associated with the liver and adipose tissue. All membrane-localized enzymes are coloured dark green in the image. First, dihydroxyacetone phosphate (or glycerone phosphate) from glycolysis is used by the cytosolic enzyme glycerol-3-phosphate dehydrogenase [NAD(+)] to synthesize sn-glycerol 3-phosphate. Second, the mitochondrial outer membrane enzyme glycerol-3-phosphate acyltransferase esterifies an acyl-group to the sn-1 position of sn-glycerol 3-phosphate to form 1-acyl-sn-glycerol 3-phosphate (lysophosphatidic acid or LPA). The next three steps are localized to the endoplasmic reticulum membrane. The enzyme 1-acyl-sn-glycerol-3-phosphate acyltransferase converts LPA into phosphatidic acid (1,2-diacyl-sn-glycerol 3-phosphate) by esterifying an acyl-group to the sn-2 position of the glycerol backbone. Next, magnesium-dependent phosphatidate phosphatase catalyzes the conversion of phosphatidic acid into diacylglycerol. Last, the enzyme diacylglycerol O-acyltransferase synthesizes triacylglycerol from diacylglycerol and a fatty acyl-CoA.

## Reactions and transport
1. NADH + Dihydroxyacetone phosphate + Hydrogen Ion => NAD + Glycerol 3-phosphate; catalyst: Glycerol-3-phosphate dehydrogenase [NAD(+)], cytoplasmic (GPD1)
2. Linoleoyl-CoA + Glycerol 3-phosphate => Coenzyme A + LPA(18:2(9Z,12Z)/0:0); catalyst: Dihydroxyacetone phosphate acyltransferase (GNPAT)
3. Transport: LPA(18:2(9Z,12Z)/0:0) [Mitochondrial Outer Membrane] => LPA(18:2(9Z,12Z)/0:0) [Endoplasmic Reticulum Membrane]
4. Arachidonyl-CoA + LPA(18:2(9Z,12Z)/0:0) => Coenzyme A + PA(18:2(9Z,12Z)/20:4(5Z,8Z,11Z,14Z)); catalyst: 1-acyl-sn-glycerol-3-phosphate acyltransferase alpha (AGPAT1)
5. Water + PA(18:2(9Z,12Z)/20:4(5Z,8Z,11Z,14Z)) => DG(18:2(9Z,12Z)/20:4(5Z,8Z,11Z,14Z)/0:0) + Phosphate; catalyst: Lipin 1 (LPIN1)
6. Nervonoyl-CoA + DG(18:2(9Z,12Z)/20:4(5Z,8Z,11Z,14Z)/0:0) => Coenzyme A + TG(18:2(9Z,12Z)/20:4(5Z,8Z,11Z,14Z)/24:1(15Z)); catalyst: Diacylglycerol O-acyltransferase 1 (DGAT1)

## Linked pathways
Glycolysis via Dihydroxyacetone phosphate

## Proteins
Glycerol-3-phosphate dehydrogenase [NAD(+)], cytoplasmic (GPD1, Q5EA88); Dihydroxyacetone phosphate acyltransferase (GNPAT, A4IF87); Lipin 1 (LPIN1, E1BPE8); Diacylglycerol O-acyltransferase 1 (DGAT1, Q8MK44); 1-acyl-sn-glycerol-3-phosphate acyltransferase alpha (AGPAT1, Q95JH2)

## Metabolites
Arachidonyl-CoA; Coenzyme A; DG(18:2(9Z,12Z)/20:4(5Z,8Z,11Z,14Z)/0:0); Dihydroxyacetone phosphate; Glycerol 3-phosphate; Hydrogen Ion; LPA(18:2(9Z,12Z)/0:0); Linoleoyl-CoA; NAD; NADH; Nervonoyl-CoA; PA(18:2(9Z,12Z)/20:4(5Z,8Z,11Z,14Z)); Phosphate; TG(18:2(9Z,12Z)/20:4(5Z,8Z,11Z,14Z)/24:1(15Z)); Water

## References
PMID 8944226